Membrane Metabolism in Bacteroides vulgatus ATCC 8482
Subsystem of EMBL GEMs Bacteroides vulgatus ATCC 8482, a genome-scale metabolic model of Bacteroides vulgatus ATCC 8482. It holds 9 reactions.
The model file names no subsystems; reactions are grouped by the subsystem or pathway that their identifiers have in BiGG, VMH, KEGG or MetaCyc, so a group may be only a fragment of its pathway.

- 3 H+ + (S)-Methylmalonyl-CoA + 2 NADPH + Arachidic acid -> CO2 + CoA + H2O + 2 NADP+ + Methyl behenic acid in the cytosol. FASm220, no gene assigned.
- 3 H+ + (S)-Methylmalonyl-CoA + 2 NADPH + Methyl behenic acid -> CO2 + CoA + H2O + 2 NADP+ + Dimethyl lignoceric acid in the cytosol. FASm240, no gene assigned.
- 3 H+ + (S)-Methylmalonyl-CoA + 2 NADPH + Dimethyl lignoceric acid -> CO2 + CoA + H2O + 2 NADP+ + Tri-methyl hexacosanoate in the cytosol. FASm260, no gene assigned.
- 3 H+ + (S)-Methylmalonyl-CoA + 2 NADPH + Tri-methyl hexacosanoate -> CO2 + CoA + H2O + 2 NADP+ + Tetra-methyl octacosanoate in the cytosol. FASm280, no gene assigned.
- 2 H+ + 2 Tetra-methyl octacosanoate + Phthiocerol A -> 2 H2O + Phthiocerol dimycocerosate A (Mtb) in the cytosol. PDIMAS, no gene assigned.
- 14 H+ + 2 Malonyl-CoA + 2 (S)-Methylmalonyl-CoA + 10 NADPH + Eicosanoyl-ACP (n-C20:0) -> 2 CO2 + 4 CoA + 5 H2O + 10 NADP+ + Phthiocerol precursor bound ACP in the cytosol. PREPTHS, no gene assigned.
- H2O + Phthiocerol precursor bound ACP -> Acyl carrier protein + H+ + Phthiocerol precursor in the cytosol. PREPHACPH, no gene assigned.
- H+ + Phthiocerol precursor -> CO2 + Phthiodolone in the cytosol. PHTHDLS, no gene assigned.
- S-Adenosyl-L-methionine + NADPH + Phthiodolone -> S-Adenosyl-L-homocysteine + NADP+ + Phthiocerol A in the cytosol. PHTHS, no gene assigned.